C5-Branched dibasic acid metabolism in Marinobacter adhaerens (strain HP15)
Subsystem of Path2Models BMID000000142845, a genome-scale metabolic model of Marinobacter adhaerens (strain HP15). It holds 5 reactions and 11 genes.
The model assigns no subsystems; reactions are grouped by the KEGG pathway of their KEGG reaction, so a group may be only a fragment of its pathway. Arrows are two-way because the pipeline did not curate directions.

reaction | equation | compartment | EC | gene rule | PMID
MNXR15483_i: R03898 | H2O + citraconate(2-) <=> D-erythro-3-methylmalate(2-) | intracellular | 4.2.1.35 | HP15_1833 or HP15_1834 | -
MNXR14719_i: (2R,3S)-3-methylmalate:NAD+ oxidoreductase | NADH(2-) + CO(2) + 2-oxobutanoate <=> D-erythro-3-methylmalate(2-) + NAD(+) | intracellular | 1.1.1.85, 1.1.1.n5 | HP15_1832 | -
MNXR7636_i: (R)-2-Methylmalate hydro-lyase | H2O + citraconate(2-) <=> D-citramalate(2-) | intracellular | 4.2.1.35 | HP15_1833 or HP15_1834 | -
MNXR392_i: pyruvate:pyruvate acetaldehydetransferase (decarboxylating) | H(+) + 2 pyruvate <=> CO(2) + 2-acetyllactate | intracellular | 2.2.1.6, 4.1.3.18 | HP15_1016 or HP15_1017 or HP15_3118 or HP15_531 or HP15_532 or HP15_953 | -
MNXR3139_i: Itaconate:CoA ligase (ADP-forming) | CoA + itaconate(2-) + ATP <=> itaconyl-CoA(5-) + ADP + phosphate | intracellular | 6.2.1.5 | HP15_1524 or HP15_1525 | -